Pathway: Metabolic pathways - Skermanella rosea (part 8 of 8)
KEGG pathway sroe01100
Organism: Skermanella rosea (Prokaryotes > Bacteria > Alphaproteobacteria > Skermanella)
Derived from the reference map by orthology, which does not show that the pathway is active here.

## Further reactions
- L-Fucose <=> L-Fucono-1,5-lactone. L-Fucose + NAD+ <=> L-Fucono-1,5-lactone + NADH + H+ (R08926, EC 1.1.1.122). Catalysed by D-threo-aldose 1-dehydrogenase: JL101_005425, JL101_028935.
- Peptide <=> L-Proline. Peptide + H2O <=> L-Proline + Peptide (R00135, EC 3.4.11.5). Catalysed by proline iminopeptidase: pip (JL101_001670).
- (R)-Malate <=> Pyruvate. (R)-Malate + NAD+ <=> Pyruvate + CO2 + NADH + H+ (R00215, EC 1.1.1.83). Catalysed by tartrate dehydrogenase/decarboxylase / D-malate dehydrogenase: JL101_007105.
- 4-Hydroxy-2-oxoglutarate <=> Glyoxylate. 4-Hydroxy-2-oxoglutarate <=> Pyruvate + Glyoxylate (R00470, EC 4.1.3.42). Catalysed by 2-dehydro-3-deoxyphosphogluconate aldolase / (4S)-4-hydroxy-2-oxoglutarate aldolase: eda.
- L-Asparagine <=> L-Aspartate. ATP + L-Aspartate + L-Glutamine + H2O <=> AMP + Diphosphate + L-Asparagine + L-Glutamate (R00578, EC 6.3.5.4). Catalysed by asparagine synthase (glutamine-hydrolysing): JL101_003255.
- ITP <=> IMP. ITP + H2O <=> IMP + Diphosphate (R00720, EC 3.6.1.66). Catalysed by XTP/dITP diphosphohydrolase: rdgB; nucleoside triphosphate diphosphatase: mazG.
- ITP <=> IDP. ATP + IDP <=> ADP + ITP (R00722, EC 2.7.4.6). Catalysed by nucleoside-diphosphate kinase: ndk.
- Ethanol <=> Acetaldehyde. Ethanol + NAD+ <=> Acetaldehyde + NADH + H+ (R00754, EC 1.1.1.1). Catalysed by S-(hydroxymethyl)glutathione dehydrogenase / alcohol dehydrogenase: JL101_020095; alcohol dehydrogenase, propanol-preferring: JL101_026485; alcohol / (R,R)-butanediol / aldehyde dehydrogenase: JL101_030410.
- D-Sorbitol <=> D-Fructose. D-Sorbitol + NAD+ <=> D-Fructose + NADH + H+ (R00875, EC 1.1.1.14). Catalysed by L-iditol 2-dehydrogenase: JL101_029140.
- D-Ribose <=> D-Ribose 5-phosphate. ATP + D-Ribose <=> ADP + D-Ribose 5-phosphate (R01051, EC 2.7.1.15). Catalysed by ribokinase: JL101_033540.
- ADP-ribose <=> D-Ribose 5-phosphate. ADP-ribose + H2O <=> AMP + D-Ribose 5-phosphate (R01054, EC 3.6.1.13, 3.6.1.-). Catalysed by ADP-ribose diphosphatase: JL101_012535.
- Phenyllactate <=> Phenylpyruvate. Phenyllactate + NAD+ <=> Phenylpyruvate + NADH + H+ (R01370, EC 1.1.1.237). Catalysed by hydroxycarboxylate dehydrogenase B: JL101_023045.
- Phenyllactate <=> Phenylpyruvate. Phenyllactate + NADP+ <=> Phenylpyruvate + NADPH + H+ (R01371, EC 1.1.1.237). Catalysed by hydroxycarboxylate dehydrogenase B: JL101_023045.
- Acyl-[acyl-carrier protein] <=> trans-2,3-Dehydroacyl-[acyl-carrier protein]. Acyl-[acyl-carrier protein] + NADP+ <=> trans-2,3-Dehydroacyl-[acyl-carrier protein] + NADPH + H+ (R01404, EC 1.3.1.10). Catalysed by enoyl-[acyl-carrier protein] reductase I: fabI.
- 5-Methylcytosine <=> Thymine. 5-Methylcytosine + H2O <=> Thymine + Ammonia (R01411, EC 3.5.4.1). Catalysed by cytosine/creatinine deaminase: JL101_009160, JL101_019805.
- D-Xylose <=> D-Xylonolactone. D-Xylose + NAD+ <=> D-Xylonolactone + NADH + H+ (R01429, EC 1.1.1.175). Catalysed by D-xylose 1-dehydrogenase: JL101_018380.
- D-Xylonate <=> 2-Dehydro-3-deoxy-D-xylonate. D-Xylonate <=> 2-Dehydro-3-deoxy-D-xylonate + H2O (R02429, EC 4.2.1.82). Catalysed by xylonate dehydratase: JL101_006420.
- D-Xylose <=> D-Xylulose (R01432, EC 5.3.1.5). Catalysed by xylose isomerase: xylA.
- Cob(I)alamin <=> Cobamide coenzyme. ATP + Cob(I)alamin <=> Triphosphate + Cobamide coenzyme (R01492, EC 2.5.1.17). Catalysed by cob(I)alamin adenosyltransferase: cobO.
- Deoxycytidine <=> dCMP. dCMP + H2O <=> Deoxycytidine + Orthophosphate (R01664, EC 3.1.3.5, 3.1.3.89). Catalysed by 5'/3'-nucleotidase: surE; 5'-nucleotidase: JL101_002625; 5'-nucleotidase / UDP-sugar diphosphatase: JL101_022105.
- Pyridoxal <=> Pyridoxamine. Pyridoxamine + H2O + Oxygen <=> Pyridoxal + Ammonia + Hydrogen peroxide (R01710, EC 1.4.3.5). Catalysed by pyridoxamine 5'-phosphate oxidase: pdxH.
- Pyridoxal <=> Pyridoxine. Pyridoxine + Oxygen <=> Pyridoxal + Hydrogen peroxide (R01711, EC 1.4.3.5). Catalysed by pyridoxamine 5'-phosphate oxidase: pdxH.
- (R)-S-Lactoylglutathione <=> (R)-Lactate. (R)-S-Lactoylglutathione + H2O <=> Glutathione + (R)-Lactate (R01736, EC 3.1.2.6). Catalysed by hydroxyacylglutathione hydrolase: gloB (JL101_013810).
- O-Acetyl-L-homoserine <=> L-Homoserine. Acetyl-CoA + L-Homoserine <=> CoA + O-Acetyl-L-homoserine (R01776, EC 2.3.1.31). Catalysed by homoserine O-acetyltransferase/O-succinyltransferase: JL101_011955, JL101_015620.
- Quinate <=> 3-Dehydroquinate. Quinate + NAD+ <=> 3-Dehydroquinate + NADH + H+ (R01872, EC 1.1.1.24). Catalysed by quinate/shikimate dehydrogenase (NAD+): JL101_034875.
- O-Acetyl-L-homoserine <=> L-Homocysteine. O-Acetyl-L-homoserine + Thiosulfate + Thioredoxin + H+ <=> L-Homocysteine + Sulfite + Thioredoxin disulfide + Acetate (R02026). Catalysed by cystathionine gamma-synthase: JL101_013350.
- Imidazole-4-acetaldehyde <=> Imidazole-4-acetate. Imidazole-4-acetaldehyde + NAD+ + H2O <=> Imidazole-4-acetate + NADH + H+ (R04065, EC 1.2.1.3). Catalysed by aldehyde dehydrogenase (NAD+): JL101_008395, JL101_031640.
- N-Methylhistamine <=> Methylimidazole acetaldehyde. N-Methylhistamine + H2O + Oxygen <=> Methylimidazole acetaldehyde + Ammonia + Hydrogen peroxide (R04674, EC 1.4.3.4). Catalysed by monoamine oxidase: JL101_005435.
- (S)-Lactaldehyde <=> Methylglyoxal. (S)-Lactaldehyde + NAD+ <=> Methylglyoxal + NADH + H+ (R10715, EC 1.1.1.6). Catalysed by glycerol dehydrogenase: JL101_016970.
- Nicotinamide-beta-riboside <=> Nicotinamide. Nicotinamide-beta-riboside + Orthophosphate <=> Nicotinamide + alpha-D-Ribose 1-phosphate (R02294, EC 2.4.2.1). Catalysed by purine-nucleoside phosphorylase: JL101_023305.
- Nicotinamide-beta-riboside <=> Nicotinamide D-ribonucleotide. Nicotinamide D-ribonucleotide + H2O <=> Nicotinamide-beta-riboside + Orthophosphate (R02323, EC 3.1.3.5). Catalysed by 5'/3'-nucleotidase: surE; 5'-nucleotidase / UDP-sugar diphosphatase: JL101_022105.
- Nicotinamide D-ribonucleotide <=> NAD+. NAD+ + H2O <=> AMP + Nicotinamide D-ribonucleotide (R00103, EC 3.6.1.22, 3.6.1.9). Catalysed by NAD+ diphosphatase: nudC; nucleoside triphosphate diphosphatase: mazG.
- 2-Dehydro-3-deoxy-L-rhamnonate <=> 2,4-Diketo-3-deoxy-L-fuconate. 2-Dehydro-3-deoxy-L-rhamnonate + NAD+ <=> 2,4-Diketo-3-deoxy-L-fuconate + NADH + H+ (R11339, EC 1.1.1.401). Catalysed by 2-dehydro-3-deoxy-L-rhamnonate dehydrogenase (NAD+): JL101_033735, JL101_034715.
- Deoxycytidine <=> Deoxyuridine. Deoxycytidine + H2O <=> Deoxyuridine + Ammonia (R02485, EC 3.5.4.5). Catalysed by cytidine deaminase: cdd.
- Deoxyuridine <=> dUMP. dUMP + H2O <=> Deoxyuridine + Orthophosphate (R02102, EC 3.1.3.5, 3.1.3.89). Catalysed by 5'/3'-nucleotidase: surE; 5'-nucleotidase: JL101_002625; 5'-nucleotidase / UDP-sugar diphosphatase: JL101_022105.
- Deoxyuridine <=> Uracil. Deoxyuridine + Orthophosphate <=> Uracil + 2-Deoxy-D-ribose 1-phosphate (R02484, EC 2.4.2.4, 2.4.2.1). Catalysed by thymidine phosphorylase: deoA; purine-nucleoside phosphorylase: JL101_023305.
- (R)-Lactaldehyde <=> Methylglyoxal. (R)-Lactaldehyde + NAD+ <=> Methylglyoxal + NADH + H+ (R02527, EC 1.1.1.79). Catalysed by glyoxylate/hydroxypyruvate reductase: JL101_023670.
- (R)-S-Lactoylglutathione <=> Methylglyoxal. (R)-S-Lactoylglutathione <=> Glutathione + Methylglyoxal (R02530, EC 4.4.1.5). Catalysed by lactoylglutathione lyase: gloA (JL101_010825), JL101_016075.
- beta-D-Fructose 6-phosphate <=> alpha-D-Glucose 6-phosphate. alpha-D-Glucose 6-phosphate <=> beta-D-Fructose 6-phosphate (R02740, EC 5.3.1.9). Catalysed by glucose-6-phosphate isomerase: pgi.
- 2-Deoxy-D-ribose 5-phosphate <=> D-Glyceraldehyde 3-phosphate. 2-Deoxy-D-ribose 5-phosphate <=> D-Glyceraldehyde 3-phosphate + Acetaldehyde (R01066, EC 4.1.2.4). Catalysed by deoxyribose-phosphate aldolase: deoC (JL101_023310).
- 2-Deoxy-D-ribose 5-phosphate <=> Deoxyribose. 2-Deoxy-D-ribose 5-phosphate + ADP <=> Deoxyribose + ATP (R02750, EC 2.7.1.15). Catalysed by ribokinase: JL101_033540.
- (3R)-3-Hydroxyacyl-[acyl-carrier protein] <=> trans-2,3-Dehydroacyl-[acyl-carrier protein]. (3R)-3-Hydroxyacyl-[acyl-carrier protein] <=> trans-2,3-Dehydroacyl-[acyl-carrier protein] + H2O (R10208, EC 4.2.1.59). Catalysed by 3-hydroxyacyl-[acyl-carrier-protein] dehydratase: fabZ.
- UDP-N-acetylmuramoyl-L-alanine <=> UDP-N-acetylmuramoyl-L-alanyl-D-glutamate. ATP + UDP-N-acetylmuramoyl-L-alanine + D-Glutamate <=> ADP + Orthophosphate + UDP-N-acetylmuramoyl-L-alanyl-D-glutamate (R02783, EC 6.3.2.9). Catalysed by UDP-N-acetylmuramoylalanine--D-glutamate ligase: murD (JL101_019490).
- UDPMurNAc(oyl-L-Ala-D-gamma-Glu-L-Lys-D-Ala-D-Ala) <=> MurAc(oyl-L-Ala-D-gamma-Glu-L-Lys-D-Ala-D-Ala)-diphospho-undecaprenol. UDPMurNAc(oyl-L-Ala-D-gamma-Glu-L-Lys-D-Ala-D-Ala) + di-trans,poly-cis-Undecaprenyl phosphate <=> UMP + MurAc(oyl-L-Ala-D-gamma-Glu-L-Lys-D-Ala-D-Ala)-diphospho-undecaprenol (R05629, EC 2.7.8.13). Catalysed by phospho-N-acetylmuramoyl-pentapeptide-transferase: mraY.
- MurAc(oyl-L-Ala-D-gamma-Glu-L-Lys-D-Ala-D-Ala)-diphospho-undecaprenol <=> Undecaprenyl-diphospho-N-acetylmuramoyl-(N-acetylglucosamine)-L-alanyl-gamma-D-glutamyl-L-lysyl-D-alanyl-D-alanine. MurAc(oyl-L-Ala-D-gamma-Glu-L-Lys-D-Ala-D-Ala)-diphospho-undecaprenol + UDP-N-acetyl-alpha-D-glucosamine <=> Undecaprenyl-diphospho-N-acetylmuramoyl-(N-acetylglucosamine)-L-alanyl-gamma-D-glutamyl-L-lysyl-D-alanyl-D-alanine + UDP (R05662, EC 2.4.1.227). Catalysed by UDP-N-acetylglucosamine--N-acetylmuramyl-(pentapeptide) pyrophosphoryl-undecaprenol N-acetylglucosamine transferase: murG.
- XTP <=> Xanthosine 5'-phosphate. XTP + H2O <=> Xanthosine 5'-phosphate + Diphosphate (R02720, EC 3.6.1.66). Catalysed by XTP/dITP diphosphohydrolase: rdgB.
- 5-Hydroxyindoleacetaldehyde <=> Serotonin. Serotonin + H2O + Oxygen <=> 5-Hydroxyindoleacetaldehyde + Ammonia + Hydrogen peroxide (R02908, EC 1.4.3.4). Catalysed by monoamine oxidase: JL101_005435.
- 3-Mercaptolactate <=> Mercaptopyruvate. 3-Mercaptolactate + NAD+ <=> Mercaptopyruvate + NADH + H+ (R03104, EC 1.1.1.27). Catalysed by L-lactate dehydrogenase: JL101_003460.
- UDP-N-acetylmuramoyl-L-alanine <=> UDP-N-acetylmuramate. ATP + UDP-N-acetylmuramate + L-Alanine <=> ADP + Orthophosphate + UDP-N-acetylmuramoyl-L-alanine (R03193, EC 6.3.2.8). Catalysed by UDP-N-acetylmuramate--alanine ligase: murC (JL101_019505).
- O-Acetyl-L-homoserine <=> L-Cystathionine. O-Acetyl-L-homoserine + L-Cysteine <=> L-Cystathionine + Acetate (R03217, EC 2.5.1.48). Catalysed by cystathionine gamma-synthase: JL101_013350.
- 4-Trimethylammoniobutanal <=> 4-Trimethylammoniobutanoate. 4-Trimethylammoniobutanal + NAD+ + H2O <=> 4-Trimethylammoniobutanoate + NADH + H+ (R03283, EC 1.2.1.3). Catalysed by aldehyde dehydrogenase (NAD+): JL101_008395, JL101_031640.
- 2-Carboxy-2,5-dihydro-5-oxofuran-2-acetate <=> 3-Carboxy-cis,cis-muconate (R03307, EC 5.5.1.2). Catalysed by 3-carboxy-cis,cis-muconate cycloisomerase: JL101_034890.
- 3-Carboxy-cis,cis-muconate <=> 3,4-Dihydroxybenzoate. 3,4-Dihydroxybenzoate + Oxygen <=> 3-Carboxy-cis,cis-muconate (R01631, EC 1.13.11.3). Catalysed by protocatechuate 3,4-dioxygenase, alpha subunit: pcaG (JL101_034910); protocatechuate 3,4-dioxygenase, beta subunit: pcaH (JL101_034905).
- (R)-3-(4-Hydroxyphenyl)lactate <=> 3-(4-Hydroxyphenyl)pyruvate. (R)-3-(4-Hydroxyphenyl)lactate + NAD+ <=> 3-(4-Hydroxyphenyl)pyruvate + NADH + H+ (R03337, EC 1.1.1.237). Catalysed by hydroxycarboxylate dehydrogenase B: JL101_023045.
- (R)-3-(4-Hydroxyphenyl)lactate <=> 3-(4-Hydroxyphenyl)pyruvate. (R)-3-(4-Hydroxyphenyl)lactate + NADP+ <=> 3-(4-Hydroxyphenyl)pyruvate + NADPH + H+ (R03339, EC 1.1.1.237). Catalysed by hydroxycarboxylate dehydrogenase B: JL101_023045.
- 2-Carboxy-2,5-dihydro-5-oxofuran-2-acetate <=> 2-Oxo-2,3-dihydrofuran-5-acetate. 2-Carboxy-2,5-dihydro-5-oxofuran-2-acetate <=> 2-Oxo-2,3-dihydrofuran-5-acetate + CO2 (R03470, EC 4.1.1.44). Catalysed by 4-carboxymuconolactone decarboxylase: pcaC (JL101_034900).
- 2',3'-Cyclic AMP <=> 3'-AMP. 2',3'-Cyclic AMP + H2O <=> 3'-AMP (R03537, EC 3.1.4.16). Catalysed by 2',3'-cyclic-nucleotide 2'-phosphodiesterase / 3'-nucleotidase: JL101_018785; 2',3'-cyclic-nucleotide 2'-phosphodiesterase: JL101_008865.
- 3'-AMP <=> Adenosine. 3'-AMP + H2O <=> Adenosine + Orthophosphate (R01562, EC 3.1.3.6). Catalysed by 2',3'-cyclic-nucleotide 2'-phosphodiesterase / 3'-nucleotidase: JL101_018785; 5'/3'-nucleotidase: surE.
- 2',3'-Cyclic UMP <=> 3'-UMP. 2',3'-Cyclic UMP + H2O <=> 3'-UMP (R03538, EC 3.1.4.16). Catalysed by 2',3'-cyclic-nucleotide 2'-phosphodiesterase / 3'-nucleotidase: JL101_018785; 2',3'-cyclic-nucleotide 2'-phosphodiesterase: JL101_008865.
- 3'-UMP <=> Uridine. 3'-UMP + H2O <=> Uridine + Orthophosphate (R01877, EC 3.1.3.6). Catalysed by 2',3'-cyclic-nucleotide 2'-phosphodiesterase / 3'-nucleotidase: JL101_018785; 5'/3'-nucleotidase: surE.
- Cyanate <=> Carbamate. Cyanate + H+ + HCO3- <=> CO2 + Carbamate (R03546, EC 4.2.1.104). Catalysed by cyanate lyase: cynS (JL101_000750).
- Carbamate <=> Carbamoyl phosphate. ATP + Carbamate <=> ADP + Carbamoyl phosphate (R01395, EC 6.3.5.5). Catalysed by carbamoyl-phosphate synthase large subunit: carB; carbamoyl-phosphate synthase small subunit: carA.
- D-Allose 6-phosphate <=> D-Allulose 6-phosphate (R09030, EC 5.3.1.6). Catalysed by ribose 5-phosphate isomerase B: rpiB.
- Selenophosphoric acid <=> L-Selenocysteinyl-tRNA(Sec). L-Seryl-tRNA(Sec) + Selenophosphoric acid <=> L-Selenocysteinyl-tRNA(Sec) + Orthophosphate (R08219, EC 2.9.1.1). Catalysed by L-seryl-tRNA(Ser) seleniumtransferase: selA (JL101_000090).
- Aminoacetone <=> Methylglyoxal. Aminoacetone + H2O + Oxygen <=> Methylglyoxal + Ammonia + Hydrogen peroxide (R02529, EC 1.4.3.4). Catalysed by monoamine oxidase: JL101_005435.
- Phylloquinone <=> Phylloquinol. Phylloquinone + NADH + H+ <=> Phylloquinol + NAD+ (R03816, EC 1.6.5.2). Catalysed by NAD(P)H dehydrogenase (quinone): wrbA.
- Glutaminyl-tRNA <=> L-Glutamyl-tRNA(Gln). Glutaminyl-tRNA + L-Glutamate + Orthophosphate + ADP <=> L-Glutamyl-tRNA(Gln) + L-Glutamine + ATP + H2O (R03905, EC 6.3.5.7). Catalysed by aspartyl-tRNA(Asn)/glutamyl-tRNA(Gln) amidotransferase subunit A: JL101_021235; aspartyl-tRNA(Asn)/glutamyl-tRNA(Gln) amidotransferase subunit B: gatB (JL101_013355); aspartyl-tRNA(Asn)/glutamyl-tRNA(Gln) amidotransferase subunit C: gatC (JL101_013365).
- 2',3'-Cyclic CMP <=> 3'-CMP. 2',3'-Cyclic CMP + H2O <=> 3'-CMP (R03929, EC 3.1.4.16). Catalysed by 2',3'-cyclic-nucleotide 2'-phosphodiesterase / 3'-nucleotidase: JL101_018785; 2',3'-cyclic-nucleotide 2'-phosphodiesterase: JL101_008865.
- 3'-CMP <=> Cytidine. 3'-CMP + H2O <=> Cytidine + Orthophosphate (R02370, EC 3.1.3.6). Catalysed by 2',3'-cyclic-nucleotide 2'-phosphodiesterase / 3'-nucleotidase: JL101_018785; 5'/3'-nucleotidase: surE.
- 3-Hydroxyisovaleryl-CoA <=> 3-Methylcrotonyl-CoA. 3-Hydroxyisovaleryl-CoA <=> 3-Methylcrotonyl-CoA + H2O (R04137, EC 4.2.1.17). Catalysed by enoyl-CoA hydratase: JL101_028645.
- (2S,3S)-3-Hydroxy-2-methylbutanoyl-CoA <=> 2-Methylbut-2-enoyl-CoA. (2S,3S)-3-Hydroxy-2-methylbutanoyl-CoA <=> 2-Methylbut-2-enoyl-CoA + H2O (R04204, EC 4.2.1.17). Catalysed by enoyl-CoA hydratase: JL101_028645.
- 2-Methylbut-2-enoyl-CoA <=> (S)-2-Methylbutanoyl-CoA. (S)-2-Methylbutanoyl-CoA + Acceptor <=> 2-Methylbut-2-enoyl-CoA + Reduced acceptor (R03172, EC 1.3.8.1, 1.3.8.7). Catalysed by butyryl-CoA dehydrogenase: JL101_000445; acyl-CoA dehydrogenase: JL101_010505.
- 2-Hydroxy-2-hydropyrone-4,6-dicarboxylate <=> 2-Pyrone-4,6-dicarboxylate. 2-Hydroxy-2-hydropyrone-4,6-dicarboxylate + NAD+ <=> 2-Pyrone-4,6-dicarboxylate + NADH + H+ (R04278, EC 1.1.1.312). Catalysed by 2-hydroxy-4-carboxymuconate semialdehyde hemiacetal dehydrogenase: JL101_014930.
- 2-Hydroxy-2-hydropyrone-4,6-dicarboxylate <=> 2-Pyrone-4,6-dicarboxylate. 2-Hydroxy-2-hydropyrone-4,6-dicarboxylate + NADP+ <=> 2-Pyrone-4,6-dicarboxylate + NADPH + H+ (R04279, EC 1.1.1.312). Catalysed by 2-hydroxy-4-carboxymuconate semialdehyde hemiacetal dehydrogenase: JL101_014930.
- 5-Hydroxyindoleacetaldehyde <=> 5-Hydroxyindoleacetate. 5-Hydroxyindoleacetaldehyde + NAD+ + H2O <=> 5-Hydroxyindoleacetate + H+ + NADH (R04903, EC 1.2.1.3). Catalysed by aldehyde dehydrogenase (NAD+): JL101_008395, JL101_031640.
- 5-Hydroxykynurenamine <=> 4,6-Dihydroxyquinoline. 5-Hydroxykynurenamine + H2O + Oxygen <=> 4,6-Dihydroxyquinoline + Ammonia + Hydrogen peroxide + H2O (R04908, EC 1.4.3.4). Catalysed by monoamine oxidase: JL101_005435.
- L-Selenocysteine <=> L-Selenocystathionine. O-Phosphorylhomoserine + L-Selenocysteine <=> L-Selenocystathionine + Orthophosphate (R04944, EC 2.5.1.48). Catalysed by cystathionine gamma-synthase: JL101_013350.
- L-Selenocystathionine <=> Selenohomocysteine. L-Selenocystathionine + H2O <=> Selenohomocysteine + Ammonia + Pyruvate (R04941, EC 4.4.1.13). Catalysed by cysteine-S-conjugate beta-lyase: metC.
- Selenohomocysteine <=> L-Selenomethionine. Selenohomocysteine + 5-Methyltetrahydropteroyltri-L-glutamate <=> L-Selenomethionine + Tetrahydropteroyltri-L-glutamate (R09365, EC 2.1.1.13). Catalysed by 5-methyltetrahydrofolate--homocysteine methyltransferase: metH.
- L-Selenomethionine <=> Selenomethionyl-tRNA(Met). ATP + L-Selenomethionine + tRNA(Met) <=> AMP + Diphosphate + Selenomethionyl-tRNA(Met) (R04773, EC 6.1.1.10). Catalysed by methionyl-tRNA synthetase: metG (JL101_012455).
- L-Selenocysteine <=> L-Selenocystathionine. O-Succinyl-L-homoserine + L-Selenocysteine <=> L-Selenocystathionine + Succinate (R04946, EC 2.5.1.48). Catalysed by cystathionine gamma-synthase: JL101_013350.
- 2',3'-Cyclic GMP <=> Guanosine 3'-phosphate. 2',3'-Cyclic GMP + H2O <=> Guanosine 3'-phosphate (R05135, EC 3.1.4.16). Catalysed by 2',3'-cyclic-nucleotide 2'-phosphodiesterase / 3'-nucleotidase: JL101_018785; 2',3'-cyclic-nucleotide 2'-phosphodiesterase: JL101_008865.
- Guanosine 3'-phosphate <=> Guanosine. Guanosine 3'-phosphate + H2O <=> Guanosine + Orthophosphate (R02148, EC 3.1.3.6). Catalysed by 2',3'-cyclic-nucleotide 2'-phosphodiesterase / 3'-nucleotidase: JL101_018785; 5'/3'-nucleotidase: surE.
- Ethanol <=> Acetaldehyde. Ethanol + 2 Ferricytochrome c <=> 2 Ferrocytochrome c + Acetaldehyde + 2 H+ (R05198, EC 1.1.2.8). Catalysed by alcohol dehydrogenase (cytochrome c): JL101_008805.
- trans-3-Chloroacrylic acid <=> trans-3-Chloroallyl aldehyde. trans-3-Chloroallyl aldehyde + H2O <=> trans-3-Chloroacrylic acid + 2 H+ (R05237, EC 1.2.1.3). Catalysed by aldehyde dehydrogenase (NAD+): JL101_008395, JL101_031640.
- trans-3-Chloroallyl aldehyde <=> trans-3-Chloro-2-propene-1-ol. trans-3-Chloro-2-propene-1-ol + NAD+ <=> trans-3-Chloroallyl aldehyde + NADH + H+ (R05233, EC 1.1.1.1). Catalysed by S-(hydroxymethyl)glutathione dehydrogenase / alcohol dehydrogenase: JL101_020095; alcohol dehydrogenase, propanol-preferring: JL101_026485.
- cis-3-Chloroacrylic acid <=> cis-3-Chloroallyl aldehyde. cis-3-Chloroallyl aldehyde + H2O <=> cis-3-Chloroacrylic acid + 2 H+ (R05238, EC 1.2.1.3). Catalysed by aldehyde dehydrogenase (NAD+): JL101_008395, JL101_031640.
- cis-3-Chloroallyl aldehyde <=> cis-3-Chloro-2-propene-1-ol. cis-3-Chloro-2-propene-1-ol + NAD+ <=> cis-3-Chloroallyl aldehyde + NADH + H+ (R05234, EC 1.1.1.1). Catalysed by S-(hydroxymethyl)glutathione dehydrogenase / alcohol dehydrogenase: JL101_020095; alcohol dehydrogenase, propanol-preferring: JL101_026485.
- Chloroacetic acid <=> Chloroacetaldehyde. Chloroacetaldehyde + NAD+ + H2O <=> Chloroacetic acid + NADH + H+ (R05286, EC 1.2.1.3). Catalysed by aldehyde dehydrogenase (NAD+): JL101_008395, JL101_031640.
- Chloroacetaldehyde <=> 2-Chloroethanol. 2-Chloroethanol + 2 Ferricytochrome c <=> Chloroacetaldehyde + 2 Ferrocytochrome c + 2 H+ (R05285, EC 1.1.2.8). Catalysed by alcohol dehydrogenase (cytochrome c): JL101_008805.
- Chloroacetic acid <=> Glycolate. Chloroacetic acid + H2O <=> Glycolate + Hydrochloric acid (R05287, EC 3.8.1.2). Catalysed by 2-haloacid dehalogenase: JL101_014140, JL101_031025.
- 1-Carboxybiuret <=> Urea-1,3-dicarboxylate. 1-Carboxybiuret + H2O <=> Urea-1,3-dicarboxylate + Ammonia (R12333, EC 3.5.1.131). Catalysed by 1-carboxybiuret hydrolase: JL101_001890.
- Cobalt-precorrin 3 <=> Cobalt-precorrin 4. Cobalt-precorrin 3 + S-Adenosyl-L-methionine <=> Cobalt-precorrin 4 + S-Adenosyl-L-homocysteine (R05809, EC 2.1.1.131). Catalysed by cobalt-precorrin 5A hydrolase / cobalt-factor III methyltransferase / precorrin-3B C17-methyltransferase: cobJ.
- (R,R)-Tartaric acid <=> 2-Hydroxy-3-oxosuccinate. (R,R)-Tartaric acid + NAD+ <=> 2-Hydroxy-3-oxosuccinate + NADH + H+ (R06180, EC 1.1.1.93). Catalysed by tartrate dehydrogenase/decarboxylase / D-malate dehydrogenase: JL101_007105.
- 2-Fluorobenzoate <=> 2-Fluorocyclohexadiene-cis,cis-1,2-diol-1-carboxylate. 2-Fluorobenzoate + NADH + H+ + Oxygen <=> 2-Fluorocyclohexadiene-cis,cis-1,2-diol-1-carboxylate + NAD+ (R08100, EC 1.14.12.10). Catalysed by benzoate/toluate 1,2-dioxygenase subunit alpha: benA; benzoate/toluate 1,2-dioxygenase subunit beta: benB; benzoate/toluate 1,2-dioxygenase reductase component: JL101_026015.
- 3-Fluorobenzoate <=> 5-Fluorocyclohexadiene-cis,cis-1,2-diol-1-carboxylate. 3-Fluorobenzoate + NADH + H+ + Oxygen <=> 5-Fluorocyclohexadiene-cis,cis-1,2-diol-1-carboxylate + NAD+ (R08109, EC 1.14.12.10). Catalysed by benzoate/toluate 1,2-dioxygenase subunit alpha: benA; benzoate/toluate 1,2-dioxygenase subunit beta: benB; benzoate/toluate 1,2-dioxygenase reductase component: JL101_026015.
- 5-Fluorocyclohexadiene-cis,cis-1,2-diol-1-carboxylate <=> 4-Fluorocatechol. 5-Fluorocyclohexadiene-cis,cis-1,2-diol-1-carboxylate + NAD+ <=> 4-Fluorocatechol + NADH + CO2 + H+ (R08112, EC 1.3.1.25). Catalysed by dihydroxycyclohexadiene carboxylate dehydrogenase: JL101_026020.
- 4-Fluorocatechol <=> 3-Fluoro-cis,cis-muconate. 4-Fluorocatechol + Oxygen <=> 3-Fluoro-cis,cis-muconate (R08115, EC 1.13.11.1). Catalysed by catechol 1,2-dioxygenase: catA.
- 4-Fluorobenzoate <=> 4-Fluorocyclohexadiene-cis,cis-1,2-diol-1-carboxylate. 4-Fluorobenzoate + NADH + H+ + Oxygen <=> 4-Fluorocyclohexadiene-cis,cis-1,2-diol-1-carboxylate + NAD+ (R08110, EC 1.14.12.10). Catalysed by benzoate/toluate 1,2-dioxygenase subunit alpha: benA; benzoate/toluate 1,2-dioxygenase subunit beta: benB; benzoate/toluate 1,2-dioxygenase reductase component: JL101_026015.
- 4-Fluorocyclohexadiene-cis,cis-1,2-diol-1-carboxylate <=> 4-Fluorocatechol. 4-Fluorocyclohexadiene-cis,cis-1,2-diol-1-carboxylate + NAD+ <=> 4-Fluorocatechol + NADH + CO2 + H+ (R08113, EC 1.3.1.25). Catalysed by dihydroxycyclohexadiene carboxylate dehydrogenase: JL101_026020.
- Chlorophyll b <=> Chlorophyllide b. Chlorophyllide b + Phytyl diphosphate <=> Chlorophyll b + Diphosphate (R09067, EC 2.5.1.62). Catalysed by chlorophyll/bacteriochlorophyll a synthase: chlG.
- 1D-chiro-Inositol <=> 1-Keto-D-chiro-inositol. 1D-chiro-Inositol + NAD+ <=> 1-Keto-D-chiro-inositol + NADH + H+ (R09951, EC 1.1.1.369). Catalysed by myo-inositol 2-dehydrogenase / D-chiro-inositol 1-dehydrogenase: iolG.
- Linamarin <=> Acetone cyanohydrin. Linamarin + H2O <=> Acetone cyanohydrin + beta-D-Glucose (R10040, EC 3.2.1.21). Catalysed by beta-glucosidase: JL101_015000, JL101_034125.
- 2-Dehydro-3-deoxy-L-fuconate <=> 2,4-Diketo-3-deoxy-L-fuconate. 2-Dehydro-3-deoxy-L-fuconate + NAD+ <=> 2,4-Diketo-3-deoxy-L-fuconate + NADH + H+ (R10690, EC 1.1.1.434). Catalysed by 2-dehydro-3-deoxy-L-fuconate 4-dehydrogenase: JL101_018375.
- Propane <=> Propan-2-ol. Propane + NADH + H+ + Oxygen <=> Propan-2-ol + NAD+ + H2O (R10702, EC 1.14.13.227). Catalysed by propane 2-monooxygenase large subunit: JL101_020155; propane 2-monooxygenase small subunit: JL101_020165; propane monooxygenase reductase component: JL101_020160; propane monooxygenase coupling protein: JL101_020170.
- Propan-2-ol <=> Acetone. Propan-2-ol + NAD+ <=> Acetone + NADH + H+ (R10703, EC 1.1.1.-). Catalysed by NAD+-dependent secondary alcohol dehydrogenase Adh1: JL101_020130.
- Propane-1,2-diol <=> Hydroxyacetone. Propane-1,2-diol + NAD+ <=> Hydroxyacetone + NADH + H+ (R10717, EC 1.1.1.6). Catalysed by glycerol dehydrogenase: JL101_016970.
- L-Allothreonine <=> L-2-Amino-3-oxobutanoic acid. L-Allothreonine + NADP+ <=> L-2-Amino-3-oxobutanoic acid + NADPH + H+ (R10851, EC 1.1.1.381). Catalysed by 3-hydroxy acid dehydrogenase / malonic semialdehyde reductase: JL101_012415.
- (S)-2-Aminobutanoate <=> 2-Oxobutanoate. (S)-2-Aminobutanoate + 2-Oxoglutarate <=> 2-Oxobutanoate + L-Glutamate (R10991, EC 2.6.1.42). Catalysed by branched-chain amino acid aminotransferase: JL101_016325, JL101_034965.
- gamma-L-Glutamyl-L-2-aminobutyrate <=> Ophthalmate. ATP + gamma-L-Glutamyl-L-2-aminobutyrate + Glycine <=> ADP + Orthophosphate + Ophthalmate (R10994, EC 6.3.2.3). Catalysed by glutathione synthase: gshB.
- Acyl-[acyl-carrier protein] <=> Acyl phosphate. Acyl-[acyl-carrier protein] + Orthophosphate <=> Acyl phosphate + Acyl-carrier protein (R12240, EC 2.3.1.274). Catalysed by phosphate acyltransferase: plsX (JL101_022730).
- Daidzin <=> Daidzein. Daidzin + H2O <=> Daidzein + beta-D-Glucose (R13051, EC 3.2.1.21). Catalysed by beta-glucosidase: JL101_015000, JL101_034125.
- Acyl-[acyl-carrier protein] + Malonyl-[acyl-carrier protein] <=> 3-Oxoacyl-[acyl-carrier protein] + CO2 + Acyl-carrier protein (R02768, EC 2.3.1.179). Catalysed by 3-oxoacyl-[acyl-carrier-protein] synthase II: fabF.

## Other genes on the map
- ccoN (JL101_000225): cytochrome c oxidase cbb3-type subunit I [K00404; EC 7.1.1.9]
- ccoO (JL101_000230): cytochrome c oxidase cbb3-type subunit II [K00405]
- ccoP (JL101_000240): cytochrome c oxidase cbb3-type subunit III [K00406]
- JL101_000235: cbb3-type cytochrome c oxidase subunit 3 [K00407]
- petA (JL101_004150): ubiquinol-cytochrome c reductase iron-sulfur subunit [K00411; EC 7.1.1.8]
- atpA (JL101_001580): F-type H+/Na+-transporting ATPase subunit alpha [K02111; EC 7.1.2.2, 7.2.2.1]
- atpD (JL101_001590): F-type H+/Na+-transporting ATPase subunit beta [K02112; EC 7.1.2.2, 7.2.2.1]
- coxB (JL101_015115): cytochrome c oxidase subunit II [K02275; EC 7.1.1.9]
- JL101_017720: c-type cytochrome [K02275; EC 7.1.1.9]
- coxB (JL101_023485): cytochrome c oxidase subunit II [K02275; EC 7.1.1.9]
- JL101_034405: heme-copper oxidase subunit III family protein [K02276; EC 7.1.1.9]
- mtgA (JL101_016000): peptidoglycan glycosyltransferase [K03814; EC 2.4.99.28]
- mrdA (JL101_003715): penicillin-binding protein 2 [K05515; EC 3.4.16.4]
- JL101_000550: cytochrome c family protein [K08738]
- JL101_023390: c-type cytochrome [K08738]
- JL101_026385: cytochrome c family protein [K08738]
- JL101_026580: c-type cytochrome [K08738]
- crtI (JL101_000380): diapolycopene oxygenase [K10210; EC 1.14.99.44]
- ctaD (JL101_015110): cytochrome c oxidase subunit I+III [K15408; EC 7.1.1.9]
- ctaD (JL101_017715): cytochrome c oxidase subunit I+III [K15408; EC 7.1.1.9]

## Modules complete in this genome
- Valine/isoleucine biosynthesis, pyruvate => valine / 2-oxobutanoate => isoleucine (M00019)
- Serine biosynthesis, glycerate-3P => serine (M00020)
- Cysteine biosynthesis, serine => cysteine (M00021)
- Shikimate pathway, phosphoenolpyruvate + erythrose-4P => chorismate (M00022)
- Tryptophan biosynthesis, chorismate => tryptophan (M00023)
- Histidine biosynthesis, PRPP => histidine (M00026)
- Ornithine biosynthesis, glutamate => ornithine (M00028)
- Pyrimidine degradation, uracil => beta-alanine, thymine => 3-aminoisobutanoate (M00046)
- De novo purine biosynthesis, PRPP + glutamine => IMP (M00048)
- Adenine ribonucleotide biosynthesis, IMP => ADP,ATP (M00049)
- Pyrimidine ribonucleotide biosynthesis, UMP => UDP/UTP,CDP/CTP (M00052)
- Cytochrome c oxidase, cbb3-type (M00156)
- Polyamine biosynthesis, arginine => ornithine => putrescine (M00134)
- beta-Oxidation, acyl-CoA synthesis (M00086)
- Histidine degradation, histidine => N-formiminoglutamate => glutamate (M00045)
- NADH:quinone oxidoreductase, prokaryotes (M00144)
- Succinate dehydrogenase, prokaryotes (M00149)
- Citrate cycle, first carbon oxidation, oxaloacetate => 2-oxoglutarate (M00010)
- Citrate cycle, second carbon oxidation, 2-oxoglutarate => oxaloacetate (M00011)
- Glyoxylate cycle (M00012)
- Glycolysis, core module involving three-carbon compounds (M00002)
- Gluconeogenesis, oxaloacetate => fructose-6P (M00003)
- Glycolysis (Embden-Meyerhof pathway), glucose => pyruvate (M00001)
- Pentose phosphate pathway, non-oxidative phase, fructose-6P => ribose-5P (M00007)
- Entner-Doudoroff pathway, glucose-6P => glyceraldehyde-3P + pyruvate (M00008)
- Citrate cycle (TCA cycle, Krebs cycle) (M00009)
- Proline biosynthesis, glutamate => proline (M00015)
- Lysine biosynthesis, succinyl-DAP pathway, aspartate => lysine (M00016)
- Coenzyme A biosynthesis, pantothenate => CoA (M00120)
- Heme biosynthesis, plants and bacteria, glutamate => heme (M00121)
- Cobalamin biosynthesis, cobyrinate a,c-diamide => cobalamin (M00122)
- Lycopene biosynthesis, geranylgeranyl-PP => lycopene (M00097)
- Assimilatory sulfate reduction, sulfate => H2S (M00176)
- Denitrification, nitrate => nitrogen (M00529)
- Cytochrome bc1 complex respiratory unit (M00151)
- Cytochrome c oxidase, prokaryotes (M00155)
- UDP-Glc biosynthesis, Glc => UDP-Glc (M00549)
- Galactonate degradation, De Ley-Doudoroff pathway, galactonate => glycerate-3P (M00552)
- Betaine biosynthesis, choline => betaine (M00555)
- Glycine cleavage system (M00621)
- Assimilatory nitrate reduction, nitrate => ammonia (M00531)
- Benzoate degradation, benzoate => catechol / methylbenzoate => methylcatechol (M00551)
- Sulfur oxidation, SOX system, thiosulfate => sulfate (M00595)
- Trehalose biosynthesis, D-glucose-1P => trehalose (M00565)
- Catechol ortho-cleavage, catechol => 3-oxoadipate (M00568)
- Isoleucine biosynthesis, threonine => 2-oxobutanoate => isoleucine (M00570)
- F-type ATPase, prokaryotes and chloroplasts (M00157)
- Leucine biosynthesis, 2-oxoisovalerate => 2-oxoisocaproate (M00432)
- Fatty acid biosynthesis, initiation (M00082)
- Fatty acid biosynthesis, elongation (M00083)
- CAM (Crassulacean acid metabolism), dark (M00168)
- Pyruvate oxidation, pyruvate => acetyl-CoA (M00307)
- beta-Oxidation (M00087)
- Phosphatidylcholine (PC) biosynthesis, PE => PC (M00091)
- Phosphatidylethanolamine (PE) biosynthesis, PA => PS => PE (M00093)
- CAM (Crassulacean acid metabolism), light (M00169)
- Nitrogen fixation, nitrogen => ammonia (M00175)
- Arginine biosynthesis, ornithine => arginine (M00844)
- dTDP-L-Rha biosynthesis, Glc-1P => dTDP-L-Rha (M00793)
- Glycogen biosynthesis, glucose-1P => glycogen/starch (M00854)
- Lipoic acid biosynthesis, plants and bacteria, octanoyl-ACP => dihydrolipoyl-E2/H (M00881)
- Betaine degradation, bacteria, betaine => pyruvate (M00975)
- Proline degradation, proline => glutamate (M00970)
- Guanine ribonucleotide degradation, GMP => Urate (M00959)
- UDP-GlcNAc biosynthesis, prokaryotes, Fru-6P => UDP-GlcNAc (M00909)
- Adenine ribonucleotide degradation, AMP => Urate (M00958)
- UDP-MurNAc biosynthesis, Fru-6P => UDP-MurNAc (M00995)
- GDP-L-Fuc biosynthesis, GDP-Man => GDP-L-Fuc (M01016)
- PreQ1 biosynthesis, GTP => 7-Aminomethyl-7-deazaguanine (M00988)
- Spirilloxanthin biosynthesis, bacteria, lycopene => spirilloxanthin (M01039)
- UDP-GlcA/GalA biosynthesis, UDP-Glc => UDP-GlcA => UDP-GalA (M00999)
- GDP-D-Rha4N biosynthesis, Fru-6P => GDP-D-Rha4N (M01006)
- UDP-ManNAcA biosynthesis, UDP-GlcNAc => UDP-ManNAcA (M01014)
- UDP-Galf biosynthesis, UDP-Glc => UDP-Galf (M01004)
- GDP-Man biosynthesis, Fru-6P => GDP-Man (M01000)
- GDP-D-Rha biosynthesis, GDP-Man => GDP-D-Rha (M01018)

## Related pathways
- Glycolysis / Gluconeogenesis; Citrate cycle (TCA cycle); Pentose phosphate pathway; Pentose and glucuronate interconversions; Fructose and mannose metabolism; Galactose metabolism; Ascorbate and aldarate metabolism; Fatty acid biosynthesis; Fatty acid degradation; Ubiquinone and other terpenoid-quinone biosynthesis; Oxidative phosphorylation; Arginine biosynthesis; Purine metabolism; Pyrimidine metabolism; Alanine, aspartate and glutamate metabolism; Glycine, serine and threonine metabolism; Monobactam biosynthesis; Cysteine and methionine metabolism; Valine, leucine and isoleucine degradation; Valine, leucine and isoleucine biosynthesis; Lysine biosynthesis; Lysine degradation; Penicillin and cephalosporin biosynthesis; Arginine and proline metabolism; Carbapenem biosynthesis; Histidine metabolism; Tyrosine metabolism; Phenylalanine metabolism; Chlorocyclohexane and chlorobenzene degradation; Benzoate degradation; Fluorobenzoate degradation; Tryptophan metabolism; Phenylalanine, tyrosine and tryptophan biosynthesis; Novobiocin biosynthesis; beta-Alanine metabolism; Taurine and hypotaurine metabolism; Phosphonate and phosphinate metabolism; Selenocompound metabolism; Cyanoamino acid metabolism; D-Amino acid metabolism; Glutathione metabolism; Starch and sucrose metabolism; Amino sugar and nucleotide sugar metabolism; Streptomycin biosynthesis; Polyketide sugar unit biosynthesis; Acarbose and validamycin biosynthesis; Lipopolysaccharide biosynthesis; O-Antigen nucleotide sugar biosynthesis; Exopolysaccharide biosynthesis; Peptidoglycan biosynthesis; Teichoic acid biosynthesis; Glycerolipid metabolism; Inositol phosphate metabolism; Glycerophospholipid metabolism; alpha-Linolenic acid metabolism; Pyruvate metabolism; Xylene degradation; Toluene degradation; Chloroalkane and chloroalkene degradation; Naphthalene degradation; Aminobenzoate degradation; Glyoxylate and dicarboxylate metabolism; Nitrotoluene degradation; Propanoate metabolism; Styrene degradation; Butanoate metabolism; C5-Branched dibasic acid metabolism; One carbon pool by folate; Methane metabolism; Carbon fixation by Calvin cycle; Other carbon fixation pathways; Thiamine metabolism; Riboflavin metabolism; Vitamin B6 metabolism; Nicotinate and nicotinamide metabolism; Pantothenate and CoA biosynthesis; Biotin metabolism; Lipoic acid metabolism; Folate biosynthesis; Atrazine degradation; Porphyrin metabolism; Terpenoid backbone biosynthesis; Carotenoid biosynthesis; Pinene, camphor and geraniol degradation; Sesquiterpenoid and triterpenoid biosynthesis; Nitrogen metabolism; Sulfur metabolism; Caprolactam degradation; Degradation of flavonoids; Biosynthesis of various plant secondary metabolites; Biosynthesis of unsaturated fatty acids; Biosynthesis of siderophore group nonribosomal peptides; Biosynthesis of vancomycin group antibiotics
